Pathway: Cobalamin transport and metabolism - Shigella flexneri Shi06HN006 (serotype Yv)
KEGG pathway sfs04980
Organism: Shigella flexneri Shi06HN006 (serotype Yv) (Prokaryotes > Bacteria > Enterobacteria > Shigella)
Genes are placed on KEGG's reference pathway by orthology. The organism may not use every step.
Class: Organismal Systems > Digestive system

Interactions and regulation (reference wiring, genes placed by orthology)
  Key: -> activation, -| inhibition, => induced expression, =| repressed expression, --- binding, -+- dissociation, ..> indirect effect, -/- lost interaction, ... state change.
  Cobamide coenzyme -> SFyv_4209 [MUT]
  Cobamide coenzyme --- SFyv_4210 [MMAA]
  SFyv_4210 [MMAA] --- SFyv_4209 [MUT]

Genes
  SFyv_4210: arginine/ornithine transport system ATPase [K07588; EC 3.6.5.-]
  SFyv_4209: methylmalonyl-CoA mutase [K01847; EC 5.4.99.2]
  SFyv_5930: B12-dependent methionine synthase [K00548; EC 2.1.1.13]
